# Steroid degradation - Mycobacterium tuberculosis Haarlem
KEGG pathway mtul00984
Organism: Mycobacterium tuberculosis Haarlem (Prokaryotes > Bacteria > Actinomycetota > Mycobacterium)
Projected from a reference pathway through KEGG orthologs, so not all of it need apply to this organism.
Class: Metabolism > Xenobiotics biodegradation and metabolism

## Reactions
  Cholesterol => Cholest-4-en-3-one. Cholesterol + Oxygen <=> Cholest-4-en-3-one + Hydrogen peroxide (R01459, EC 1.1.3.6). Catalysed by cholesterol oxidase: TBHG_03346.
  Cholest-4-en-3-one => Delta4-Dafachronic acid. Cholest-4-en-3-one + 6 Reduced ferredoxin + 6 H+ + 3 Oxygen <=> Delta4-Dafachronic acid + 6 Oxidized ferredoxin + 4 H2O (R11357, EC 1.14.15.29). Catalysed by cholest-4-en-3-one 26-monooxygenase: TBHG_03485.
  Androstenedione => Androsta-1,4-diene-3,17-dione. Androstenedione + Acceptor <=> Androsta-1,4-diene-3,17-dione + Reduced acceptor (R09884, EC 1.3.99.4). Catalysed by 3-oxosteroid 1-dehydrogenase: TBHG_03477.
  Androsta-1,4-diene-3,17-dione => 9alpha-Hydroxyandrosta-1,4-diene-3,17-dione. Androsta-1,4-diene-3,17-dione + 2 Reduced ferredoxin + 2 H+ + Oxygen <=> 9alpha-Hydroxyandrosta-1,4-diene-3,17-dione + 2 Oxidized ferredoxin + H2O (R09860, EC 1.14.15.30). Catalysed by 3-ketosteroid 9alpha-monooxygenase subunit A: TBHG_03466; 3-ketosteroid 9alpha-monooxygenase subunit B: TBHG_03512.
  3-Hydroxy-9,10-secoandrosta-1,3,5(10)-triene-9,17-dione => 3,4-Dihydroxy-9,10-secoandrosta-1,3,5(10)-triene-9,17-dione. 3-Hydroxy-9,10-secoandrosta-1,3,5(10)-triene-9,17-dione + Reduced FMN + Oxygen <=> 3,4-Dihydroxy-9,10-secoandrosta-1,3,5(10)-triene-9,17-dione + FMN + H2O (R09819, EC 1.14.14.12). Catalysed by 3-hydroxy-9,10-secoandrosta-1,3,5(10)-triene-9,17-dione monooxygenase: TBHG_03511; 3-hydroxy-9,10-secoandrosta-1,3,5(10)-triene-9,17-dione monooxygenase reductase component: TBHG_03508.
  3,4-Dihydroxy-9,10-secoandrosta-1,3,5(10)-triene-9,17-dione => 3-Hydroxy-5,9,17-trioxo-4,5:9,10-disecoandrosta-1(10),2-dien-4-oate. 3,4-Dihydroxy-9,10-secoandrosta-1,3,5(10)-triene-9,17-dione + Oxygen <=> 3-Hydroxy-5,9,17-trioxo-4,5:9,10-disecoandrosta-1(10),2-dien-4-oate (R04597, EC 1.13.11.25). Catalysed by 3,4-dihydroxy-9,10-secoandrosta-1,3,5(10)-triene-9,17-dione 4,5-dioxygenase: TBHG_03509.
  3-Hydroxy-5,9,17-trioxo-4,5:9,10-disecoandrosta-1(10),2-dien-4-oate => 3-[(3aS,4S,7aS)-7a-Methyl-1,5-dioxo-octahydro-1H-inden-4-yl]propanoate. 3-Hydroxy-5,9,17-trioxo-4,5:9,10-disecoandrosta-1(10),2-dien-4-oate + H2O <=> 3-[(3aS,4S,7aS)-7a-Methyl-1,5-dioxo-octahydro-1H-inden-4-yl]propanoate + (2Z,4Z)-2-Hydroxyhexa-2,4-dienoate (R09883, EC 3.7.1.17). Catalysed by 4,5:9,10-diseco-3-hydroxy-5,9,17-trioxoandrosta-1(10),2-diene-4-oate hydrolase: TBHG_03510.
  3-[(3aS,4S,7aS)-7a-Methyl-1,5-dioxo-octahydro-1H-inden-4-yl]propanoate => 3-[(3aS,4S,7aS)-7a-Methyl-1,5-dioxo-octahydro-1H-inden-4-yl]propanoyl-CoA. ATP + 3-[(3aS,4S,7aS)-7a-Methyl-1,5-dioxo-octahydro-1H-inden-4-yl]propanoate + CoA <=> AMP + Diphosphate + 3-[(3aS,4S,7aS)-7a-Methyl-1,5-dioxo-octahydro-1H-inden-4-yl]propanoyl-CoA (R10769, EC 6.2.1.41). Catalysed by HIP---CoA ligase: TBHG_03501.
  Cholest-4-en-3-one => (25R)-3-Oxocholest-4-en-26-oate. Cholest-4-en-3-one + 6 Reduced [2Fe-2S] ferredoxin + 3 Oxygen <=> (25R)-3-Oxocholest-4-en-26-oate + 6 Oxidized [2Fe-2S] ferredoxin + 4 H2O (R11361, EC 1.14.15.28). Catalysed by cholest-4-en-3-one 26-monooxygenase: TBHG_03458.
  Cholesterol => Cholest-4-en-3-one. Cholesterol + NAD+ <=> Cholest-4-en-3-one + NADH + H+ (R09920, EC 1.1.1.145, 5.3.3.1). Catalysed by 3beta-hydroxy-Delta5-steroid dehydrogenase / steroid Delta-isomerase: TBHG_01091.
  5-Androstene-3,17-dione <=> Androstenedione (R09955, EC 5.3.3.1). Catalysed by steroid Delta-isomerase: TBHG_00752.
